Reactions with no subsystem in Lactobacillus johnsonii (part 1 of 2)
Subsystem of Lactobacillus johnsonii strain UBA1158 (Tjmoutinho/Lactobacillus), a genome-scale metabolic model of Lactobacillus johnsonii. It holds 244 reactions and 175 genes.

- H2O + N-Acyl-L-aspartate ⇌ L-Aspartate + Carboxylic acid in the cytosol. N-Acyl-L-aspartate amidohydrolase (EC 3.5.1.15), encoded by 33959_._341_._peg_._1399.
- H2O + gly-asp-L ⇌ Glycine + L-Aspartate in the cytosol. aminopeptidase (EC 3.4.13.18), encoded by 33959_._341_._peg_._97 or 33959_._341_._peg_._143.
- H2O + Gly-Phe ⇌ Glycine + L-Phenylalanine in the cytosol. Gly-Phe aminopeptidase (EC 3.4.11.2), encoded by 33959_._341_._peg_._97 or 33959_._341_._peg_._143.
- H2O + L-alanylglycine ⇌ Glycine + L-Alanine in the cytosol. aminopeptidase (EC 3.4.13.18), encoded by 33959_._341_._peg_._97 or 33959_._341_._peg_._143.
- H2O + Gly-Tyr ⇌ Glycine + L-Tyrosine in the cytosol. Gly-Try aminopeptidase (EC 3.4.11.2), encoded by 33959_._341_._peg_._97 or 33959_._341_._peg_._143.
- H2O + Gly-Gln ⇌ Glycine + L-Glutamine in the cytosol. aminopeptidase (EC 3.4.13.18), encoded by 33959_._341_._peg_._97 or 33959_._341_._peg_._143.
- H2O + Gly-Cys ⇌ Glycine + L-Cysteine in the cytosol. Gly-Cys aminopeptidase (EC 3.4.11.2), encoded by 33959_._341_._peg_._97 or 33959_._341_._peg_._143.
- H2O + gly-glu-L ⇌ L-Glutamate + Glycine in the cytosol. methionyl aminopeptidase, encoded by 33959_._341_._peg_._97 or 33959_._341_._peg_._143.
- ATP + L-Glutamate + 10-Formyltetrahydrofolate → ADP + Phosphate + H+ + 10-Formyl-THF-L-glutamate in the cytosol. 10-Formyltetrahydrofolate:L-glutamate ligase (ADP-forming) (EC 6.3.2.12, 6.3.2.17), encoded by 33959_._341_._peg_._743 and 33959_._341_._peg_._743.
- H2O + ala-L-glu-L ⇌ L-Glutamate + L-Alanine in the cytosol. methionyl aminopeptidase, encoded by 33959_._341_._peg_._97 or 33959_._341_._peg_._143.
- ATP + L-Glutamate + H+ ⇌ ADP + L-Glutamyl 1-phosphate in the cytosol. ATP:L-glutamate 1-phosphotransferase (EC 2.7.2.13), encoded by 33959_._341_._peg_._1249.
- 41.2914 ATP + 0.00793966 NAD + 0.00793966 NADP + 0.00793966 CoA + 0.00793966 FAD + 0.00793966 Pyridoxal phosphate + 0.00793966 S-Adenosyl-L-methionine + 0.261005 L-Glutamate + 0.00793966 Heme + 0.00793966 Mn2+ + 0.409331 Glycine + 0.00793966 Zn2+ + 0.267561 L-Alanine + 0.0424026 GTP + 0.323695 L-Lysine + 0.148326 L-Aspartate + 0.00793966 GSH + 0.00793966 Sulfate + 0.193398 L-Arginine + 0.0261242 CTP + 0.261005 L-Glutamine + 0.216753 L-Serine + 0.00793966 TPP + 0.00793966 Cu2+ + 0.113498 L-Methionine + 0.0282247 UTP + 0.00793966 Ca2+ + 0.0544956 L-Tryptophan + 0.176189 L-Phenylalanine + 41.257 H+ + 0.11104 L-Tyrosine + 0.056954 L-Cysteine + 0.00793966 Tetrahydrofolate + 0.00793966 Cl- + 0.34746 L-Leucine + 0.0176614 dATP + 0.00793966 Putrescine + 0.0819482 L-Histidine + 0.161028 L-Proline + 0.148326 L-Asparagine + 0.00793966 Co2+ + 0.307716 L-Valine + 0.186842 L-Threonine + 0.00793966 Calomide + 0.00793966 10-Formyltetrahydrofolate + 0.00793966 K+ + 0.00793966 Riboflavin + 0.00921638 dGTP + 0.00793966 Mg + 0.00793966 Spermidine + 0.270429 L-Isoleucine + 0.00793966 5-Methyltetrahydrofolate + 0.00921638 dCTP + 0.0176614 TTP + 0.00793966 Siroheme + 0.00180606 Bactoprenyl diphosphate + 0.00793966 Fe2+ + 0.00793966 fe3 + 0.00180606 tcam + 0.00793966 ACP + 0.00793966 2-Demethylmenaquinone 8 + 0.00793966 Menaquinone 8 + 0.00858713 phosphatidylethanolamine dioctadecanoyl + 0.00858713 Phosphatidylglycerol dioctadecanoyl + 0.00793966 Ubiquinone-8 + 0.00180606 Peptidoglycan polymer (n subunits) + 0.00180606 glycerol teichoic acid (n=45), linked, unsubstituted + 0.00180606 glycerol teichoic acid (n=45), linked, D-ala substituted + 0.00180606 glycerol teichoic acid (n=45), linked, glucose substituted + 0.00858713 Diisoheptadecanoylphosphatidylethanolamine + 0.00858713 Dianteisoheptadecanoylphosphatidylethanolamine + 0.00858713 Diisoheptadecanoylphosphatidylglycerol + 0.00858713 Dianteisoheptadecanoylphosphatidylglycerol + 0.00180606 Stearoyllipoteichoic acid (n=24), linked, unsubstituted + 0.00180606 Isoheptadecanoyllipoteichoic acid (n=24), linked, unsubstituted + 0.00180606 Anteisoheptadecanoyllipoteichoic acid (n=24), linked, unsubstituted + 0.00180606 Stearoyllipoteichoic acid (n=24), linked, glucose substituted + 0.00180606 Isoheptadecanoyllipoteichoic acid (n=24), linked, glucose substituted + 0.00180606 Anteisoheptadecanoyllipoteichoic acid (n=24), linked, glucose substituted + 0.00180606 Stearoyllipoteichoic acid (n=24), linked, N-acetyl-D-glucosamine + 0.00180606 Isoheptadecanoyllipoteichoic acid (n=24), linked, N-acetyl-D-glucosamine + 0.00180606 Anteisoheptadecanoyllipoteichoic acid (n=24), linked, N-acetyl-D-glucosamine + 0.00180606 Stearoyllipoteichoic acid (n=24), linked, D-alanine substituted + 0.00180606 Isoheptadecanoyllipoteichoic acid (n=24), linked, D-alanine substituted + 0.00180606 Anteisoheptadecanoyllipoteichoic acid (n=24), linked, D-alanine substituted + 0.00858713 Stearoylcardiolipin (B. subtilis) + 0.00858713 Isoheptadecanoylcardiolipin (B. subtilis) + 0.00858713 Anteisoheptadecanoylcardiolipin (B. subtilis) + Protein biosynthesis + DNA replication + RNA transcription → 45.354 H2O + 41.257 ADP + 41.2491 Phosphate + 0.184902 PPi + 0.00793966 Dimethylbenzimidazole + 0.00793966 Cobinamide + Biomass + 0.00793966 apo-ACP + 0.00722423 Peptidoglycan polymer (n-1 subunits) in the cytosol. GramPositiveBiomass auto biomass, no gene assigned.
- Undecaprenyl-diphospho-N-acetylmuramoyl--N-acetylglucosamine-L-ala-D-glu-meso-2-6-diaminopimeloyl-D-ala-D-ala + Peptidoglycan polymer (n-1 subunits) ⇌ Bactoprenyl diphosphate + Peptidoglycan polymer (n subunits) in the cytosol. Peptidoglycan subunit synthesis, encoded by 33959_._341_._peg_._19 or 33959_._341_._peg_._471 or 33959_._341_._peg_._766.
- Prenol-45n teichoic acid-alanine substituted + Peptidoglycan polymer (n-1 subunits) → H+ + Undecaprenylphosphate + glycerol teichoic acid (n=45), linked, D-ala substituted in the cytosol. Teichoic acid (D-alanine substituted) export (EC 3.6.3.40), no gene assigned.
- Prenol-45n teichoic acid + Peptidoglycan polymer (n-1 subunits) → H+ + Undecaprenylphosphate + glycerol teichoic acid (n=45), linked, unsubstituted in the cytosol. Teichoic acid (unsubstituted) export (EC 3.6.3.40), no gene assigned.
- Prenol-45n teichoic acid-glucose substituted + Peptidoglycan polymer (n-1 subunits) → H+ + Undecaprenylphosphate + glycerol teichoic acid (n=45), linked, glucose substituted in the cytosol. Teichoic acid (glucose substituted) export (EC 3.6.3.40), no gene assigned.
- H2O + ala-L-Thr-L ⇌ L-Alanine + L-Threonine in the cytosol. methionyl aminopeptidase, encoded by 33959_._341_._peg_._97 or 33959_._341_._peg_._143.
- H2O + Ala-Gln ⇌ L-Alanine + L-Glutamine in the cytosol. aminopeptidase (EC 3.4.13.18), encoded by 33959_._341_._peg_._97 or 33959_._341_._peg_._143.
- H2O + ala-L-asp-L ⇌ L-Alanine + L-Aspartate in the cytosol. aminopeptidase (EC 3.4.13.18), encoded by 33959_._341_._peg_._97 or 33959_._341_._peg_._143.
- H2O + Ala-His ⇌ L-Alanine + L-Histidine in the cytosol. aminopeptidase (EC 3.4.13.18), encoded by 33959_._341_._peg_._97 or 33959_._341_._peg_._143.
- H2O + H+ + met-L-ala-L ⇌ L-Alanine + L-Methionine in the cytosol. methionyl aminopeptidase, encoded by 33959_._341_._peg_._97 or 33959_._341_._peg_._143.
- H2O + Gly-Met ⇌ Glycine + L-Methionine in the cytosol. aminopeptidase (EC 3.4.13.18), encoded by 33959_._341_._peg_._97 or 33959_._341_._peg_._143.
- H2O + Gly-Leu ⇌ Glycine + L-Leucine in the cytosol. Gly-Leu aminopeptidase (EC 3.4.11.2), encoded by 33959_._341_._peg_._97 or 33959_._341_._peg_._143.
- H2O + Glycodeoxycholate ⇌ Glycine + Deoxycholate in the cytosol. Glycodeoxycholate amidohydrolase (EC 3.5.1.24), encoded by 33959_._341_._peg_._1703.
- H2O + gly-asn-L ⇌ Glycine + L-Asparagine in the cytosol. methionyl aminopeptidase, encoded by 33959_._341_._peg_._97 or 33959_._341_._peg_._143.
- H2O + Taurodeoxycholate ⇌ Taurine + Deoxycholate in the cytosol. Taurodeoxycholate amidohydrolase (EC 3.5.1.24), encoded by 33959_._341_._peg_._1703.
- ATP + L-Tyrosine + L-Cysteine + 1-deoxy-D-xylulose5-phosphate → H2O + CO2 + PPi + AMP + L-Alanine + 2 H+ + 4-Methyl-5--2-phosphoethyl-thiazole + 4-Hydroxy-benzylalcohol in the cytosol. thiazole phosphate synthesis, encoded by 33959_._341_._peg_._716.
- H2O + O-Acylcarnitine ⇌ Carboxylic acid + H+ + Carnitine in the cytosol. O-Acylcarnitine acylhydrolase (EC 3.1.1.28), encoded by 33959_._341_._peg_._1297.
- H2O + Amide ⇌ NH3 + Carboxylic acid in the cytosol. rxn07056 (EC 3.5.1.1, 3.5.1.12, 3.5.1.19), encoded by 33959_._341_._peg_._235 or 33959_._341_._peg_._357 or 33959_._341_._peg_._424.
- 24 CDPglycerol + Diglucosyl-1,2 diisohexadecanoylglycerol ⇌ 24 CMP + 24 H+ + Isohexadecanoyllipoteichoic acid (n=24), linked, unsubstituted in the cytosol. isohexadecanoyl-lipoteichoic acid synthesis (n=24), linked, unsubstituted (EC 2.7.8.12), encoded by 33959_._341_._peg_._1708.
- 24 ATP + 24 D-Alanine + Isohexadecanoyllipoteichoic acid (n=24), linked, unsubstituted → 24 PPi + 24 AMP + 48 H+ + Isohexadecanoyllipoteichoic acid (n=24), linked, D-alanine substituted in the cytosol. isohexadecanoyl-lipoteichoic acid synthesis (n=24), unlinked, D-alanine substituted, encoded by 33959_._341_._peg_._918.
- 24 UDP-glucose + Isohexadecanoyllipoteichoic acid (n=24), linked, unsubstituted ⇌ 24 UDP + Isohexadecanoyllipoteichoic acid (n=24), linked, glucose substituted in the cytosol. isohexadecanoyl-lipoteichoic acid synthesis (n=24), linked, glucose substituted (EC 2.4.1.52), encoded by 33959_._341_._peg_._1716.
- → DNA replication in the cytosol. DNA replication, encoded by (33959_._341_._peg_._1235 or 33959_._341_._peg_._1313) and 33959_._341_._peg_._1319 and 33959_._341_._peg_._1320 and 33959_._341_._peg_._1327 and 33959_._341_._peg_._1345 and 33959_._341_._peg_._156 and 33959_._341_._peg_._1668 and 33959_._341_._peg_._1674 and 33959_._341_._peg_._1702 and 33959_._341_._peg_._177 and 33959_._341_._peg_._445 and 33959_._341_._peg_._446 and 33959_._341_._peg_._790 and 33959_._341_._peg_._878 and 33959_._341_._peg_._879 and 33959_._341_._peg_._882 and 33959_._341_._peg_._883 and 33959_._341_._peg_._885.
- ATP + H+ + ribose-5-phosphate ⇌ ADP + Ribose 1,5-bisphosphate in the cytosol. ATP:D-ribose-5-phosphate 1-phosphotransferase (EC 2.7.1.18), encoded by 33959_._341_._peg_._1058.
- CTP + 1,2-diisohexadecanoyl-sn-glycerol 3-phosphate ⇌ PPi + H+ + CDP-1,2-diisohexadecanoylglycerol in the cytosol. isohexadecanoyl-phosphatidate cytidylyltransferase (EC 2.7.7.41), encoded by 33959_._341_._peg_._202.
- Glycerol-3-phosphate + CDP-1,2-diisohexadecanoylglycerol ⇌ CMP + Diisohexadecanoylphosphatidylglycerophosphate in the cytosol. isohexadecanoyl-CDPdiacylglycerol:sn-glycerol-3-phosphate 3-phosphatidyltransferase (EC 2.7.8.5), encoded by 33959_._341_._peg_._1287.
- CMP-N-acetylneuraminate + GT1a ⇌ CMP + H+ + GQ1 in the cytosol. rxn03463 (EC 2.4.99.8), encoded by 33959_._341_._peg_._150.
- Neu5Ac + GT1b ⇌ H2O + GQ1 in the cytosol. Acylneuraminyl hydrolase (EC 3.2.1.18), encoded by 33959_._341_._peg_._1466.
- H2O + LACT ⇌ D-Glucose + Galactose in the cytosol. Lactose galactohydrolase (EC 3.2.1.108, 3.2.1.23), encoded by 33959_._341_._peg_._1267 or 33959_._341_._peg_._1264 or 33959_._341_._peg_._1268 or 33959_._341_._peg_._1264.
- H2O + Maltopentaose ⇌ D-Glucose + Maltotetraose in the cytosol. Maltodextrin glucosidase (maltopentaose), encoded by 33959_._341_._peg_._1449.
- H2O + Maltohexaose ⇌ D-Glucose + Maltopentaose in the cytosol. Maltodextrin glucosidase (maltohexaose), encoded by 33959_._341_._peg_._1449.
- H2O + Maltotetraose ⇌ D-Glucose + Amylotriose in the cytosol. Maltodextrin glucosidase (maltotetraose), encoded by 33959_._341_._peg_._1449.
- D-Glucose ⇌ D-Fructose in the cytosol. D-glucose aldose-ketose-isomerase (EC 5.3.1.5), encoded by 33959_._341_._peg_._1053.
- ATP + D-Fructose ⇌ ADP + H+ + D-fructose-6-phosphate in the cytosol. ATP:D-fructose 6-phosphotransferase (EC 2.7.1.1, 2.7.1.4), encoded by 33959_._341_._peg_._891.
- ITP + D-fructose-6-phosphate ⇌ H+ + IDP + D-fructose-1,6-bisphosphate in the cytosol. ITP:D-fructose-6-phosphate 1-phosphotransferase (EC 2.7.1.11), encoded by 33959_._341_._peg_._961 or 33959_._341_._peg_._962.
- UTP + D-fructose-6-phosphate ⇌ UDP + H+ + D-fructose-1,6-bisphosphate in the cytosol. UTP:D-fructose-6-phosphate 1-phosphotransferase (EC 2.7.1.11), encoded by 33959_._341_._peg_._961 or 33959_._341_._peg_._962.
- ADP + D-fructose-6-phosphate ⇌ AMP + 2 H+ + D-fructose-1,6-bisphosphate in the cytosol. ADP:D-fructose-6-phosphate 1-phosphotransferase (EC 2.7.1.146), encoded by 33959_._341_._peg_._78.
- CTP + D-fructose-6-phosphate ⇌ H+ + CDP + D-fructose-1,6-bisphosphate in the cytosol. CTP:D-fructose-6-phosphate 1-phosphotransferase (EC 2.7.1.11), encoded by 33959_._341_._peg_._961 or 33959_._341_._peg_._962.
- D-mannose-6-phosphate ⇌ D-fructose-6-phosphate in the cytosol. D-mannose-6-phosphate aldose-ketose-isomerase (EC 5.3.1.8), encoded by 33959_._341_._peg_._1047.
- D-glucose-6-phosphate ⇌ D-fructose-6-phosphate in the cytosol. D-glucose-6-phosphate aldose-ketose-isomerase (EC 5.3.1.9), encoded by 33959_._341_._peg_._1053.
- H2O + Maltoheptaose ⇌ D-Glucose + Maltohexaose in the cytosol. Maltodextrin glucosidase (maltoheptaose), encoded by 33959_._341_._peg_._1449.
- H2O + alpha-Methyl-D-glucoside ⇌ D-Glucose + Methanol in the cytosol. beta-glucosidase (methyl-alpha-D-glucoside) (EC 3.2.1.21), encoded by 33959_._341_._peg_._1466.
- H2O + beta-Methylglucoside ⇌ D-Glucose + Methanol in the cytosol. beta-glucosidase (EC 3.2.1.21), encoded by 33959_._341_._peg_._1466.
- H2O + GA1 ⇌ Galactose + GA2 in the cytosol. Gal-beta1->3GalNAc-beta1->4Gal-beta1->4Glc-beta1->1'Cer galactohydrolase (EC 3.2.1.23), encoded by 33959_._341_._peg_._1264.
- H2O + GM2 ⇌ Neu5Ac + GA2 in the cytosol. rxn06752 (EC 3.2.1.18), encoded by 33959_._341_._peg_._1466.
- Neu5Ac + LacCer ⇌ H2O + GM3 in the cytosol. rxn06394 (EC 3.2.1.18), encoded by 33959_._341_._peg_._1466.
- H2O + GT1b ⇌ Neu5Ac + GD1b in the cytosol. rxn03467 (EC 3.2.1.18), encoded by 33959_._341_._peg_._1466.
- Neu5Ac + GM1 ⇌ H2O + GD1a in the cytosol. rxn06760 (EC 3.2.1.18), encoded by 33959_._341_._peg_._1466.
- CMP-N-acetylneuraminate + GD1a ⇌ CMP + H+ + GT1b in the cytosol. rxn03185 (EC 2.4.99.8), encoded by 33959_._341_._peg_._150.
- CMP-N-acetylneuraminate + GM1 ⇌ CMP + H+ + GD1b in the cytosol. rxn06759 (EC 2.4.99.8), encoded by 33959_._341_._peg_._150.
- ATP + Nucleoside phosphate ⇌ ADP + NDP in the cytosol. ATP:nucleoside-phosphate phosphotransferase (EC 2.7.4.4), encoded by 33959_._341_._peg_._154.
- CTP + 1,2-ditetradec-7-enoyl-sn-glycerol 3-phosphate ⇌ PPi + H+ + CDP-1,2-ditetradec-7-enoylglycerol in the cytosol. CDP-diacylglycerol synthetase (n-C14:1) (EC 2.7.7.41), encoded by 33959_._341_._peg_._202.
- Glycerol-3-phosphate + CDP-1,2-ditetradec-7-enoylglycerol ⇌ CMP + Phosphatidylglycerophosphate ditetradec-7-enoyl in the cytosol. Phosphatidylglycerol synthase (n-C14:1) (EC 2.7.8.5), encoded by 33959_._341_._peg_._1287.
- H2O + Glycerophosphoglycerol ⇌ H+ + Glycerol-3-phosphate + Glycerol in the cytosol. Glycerophosphodiester phosphodiesterase (Glycerophosphoglycerol) (EC 3.1.4.46), encoded by 33959_._341_._peg_._1105 or 33959_._341_._peg_._17.
- Glycerol-3-phosphate + CDP-1,2-diisopentadecanoylglycerol ⇌ CMP + Diisopentadecanoylphosphatidylglycerophosphate in the cytosol. isopentadecanoyl-CDPdiacylglycerol:sn-glycerol-3-phosphate 3-phosphatidyltransferase (EC 2.7.8.5), encoded by 33959_._341_._peg_._1287.
- Glycerol-3-phosphate + CDP-1,2-dianteisopentadecanoylglycerol ⇌ CMP + Dianteisopentadecanoylphosphatidylglycerophosphate in the cytosol. anteisopentadecanoyl-CDPdiacylglycerol:sn-glycerol-3-phosphate 3-phosphatidyltransferase (EC 2.7.8.5), encoded by 33959_._341_._peg_._1287.
- Glycerol-3-phosphate + CDP-1,2-dihexadecanoylglycerol ⇌ CMP + Phosphatidylglycerophosphate dihexadecanoyl in the cytosol. Phosphatidylglycerol synthase (n-C16:0) (EC 2.7.8.5), encoded by 33959_._341_._peg_._1287.
- Glycerol-3-phosphate + CDP-1,2-dioctadec-11-enoylglycerol ⇌ CMP + Phosphatidylglycerophosphate dioctadec-11-enoyl in the cytosol. Phosphatidylglycerol synthase (n-C18:1) (EC 2.7.8.5), encoded by 33959_._341_._peg_._1287.
- Glycerol-3-phosphate + CDP-1,2-dioctadecanoylglycerol ⇌ CMP + Phosphatidylglycerophosphate dioctadecanoyl in the cytosol. Phosphatidylglycerol synthase (n-C18:0) (EC 2.7.8.5), encoded by 33959_._341_._peg_._1287.
- Glycerol-3-phosphate + CDP-1,2-dianteisoheptadecanoylglycerol ⇌ CMP + Dianteisoheptadecanoylphosphatidylglycerophosphate in the cytosol. anteisoheptadecanoyl-CDPdiacylglycerol:sn-glycerol-3-phosphate 3-phosphatidyltransferase (EC 2.7.8.5), encoded by 33959_._341_._peg_._1287.
- H2O + Dianteisoheptadecanoylphosphatidylglycerophosphate → Phosphate + H+ + Dianteisoheptadecanoylphosphatidylglycerol in the cytosol. anteisoheptadecanoyl-Phosphatidylglycerophosphate phosphohydrolase (EC 3.1.3.27), no gene assigned.
- 2 Dianteisoheptadecanoylphosphatidylglycerol → Glycerol + Anteisoheptadecanoylcardiolipin (B. subtilis) in the cytosol. anteisoheptadecanoyl-cardiolipin synthase, no gene assigned.
- Glycerol-3-phosphate + CDP-1,2-ditetradecanoylglycerol ⇌ CMP + Phosphatidylglycerophosphate ditetradecanoyl in the cytosol. Phosphatidylglycerol synthase (n-C14:0) (EC 2.7.8.5), encoded by 33959_._341_._peg_._1287.
- Glycerol-3-phosphate + CDP-1,2-diisoheptadecanoylglycerol ⇌ CMP + Diisoheptadecanoylphosphatidylglycerophosphate in the cytosol. isoheptadecanoyl-CDPdiacylglycerol:sn-glycerol-3-phosphate 3-phosphatidyltransferase (EC 2.7.8.5), encoded by 33959_._341_._peg_._1287.
- H2O + Diisoheptadecanoylphosphatidylglycerophosphate → Phosphate + H+ + Diisoheptadecanoylphosphatidylglycerol in the cytosol. isoheptadecanoyl-Phosphatidylglycerophosphate phosphohydrolase (EC 3.1.3.27), no gene assigned.
- 2 Diisoheptadecanoylphosphatidylglycerol → Glycerol + Isoheptadecanoylcardiolipin (B. subtilis) in the cytosol. isoheptadecanoyl-cardiolipin synthase, no gene assigned.
- Glycerol-3-phosphate + CDP-1,2-diisotetradecanoylglycerol ⇌ CMP + Diisotetradecanoylphosphatidylglycerophosphate in the cytosol. isotetradecanoyl-CDPdiacylglycerol:sn-glycerol-3-phosphate 3-phosphatidyltransferase (EC 2.7.8.5), encoded by 33959_._341_._peg_._1287.
- Glycerol-3-phosphate + CDP-1,2-didodecanoylglycerol ⇌ CMP + Phosphatidylglycerophosphate didodecanoyl in the cytosol. Phosphatidylglycerol synthase (n-C12:0) (EC 2.7.8.5), encoded by 33959_._341_._peg_._1287.
- Glycerol-3-phosphate + CDP-1,2-dihexadec-9-enoylglycerol ⇌ CMP + Phosphatidylglycerophosphate dihexadec-9-enoyl in the cytosol. Phosphatidylglycerol synthase (n-C16:1) (EC 2.7.8.5), encoded by 33959_._341_._peg_._1287.
- Glycerol-3-phosphate + fa11coa → CoA + 1-isoheptadecanoyl-sn-glycerol 3-phosphate in the cytosol. isoheptadecanoyl-glycerol-3-phosphate O-acyltransferase (EC 2.3.1.15), no gene assigned.
- fa11coa + 1-isoheptadecanoyl-sn-glycerol 3-phosphate → CoA + H+ + 1,2-diisoheptadecanoyl-sn-glycerol 3-phosphate in the cytosol. isoheptadecanoyl-1-acylglycerol-3-phosphate O-acyltransferase (EC 2.3.1.51), no gene assigned.
- CTP + 1,2-diisoheptadecanoyl-sn-glycerol 3-phosphate ⇌ PPi + H+ + CDP-1,2-diisoheptadecanoylglycerol in the cytosol. isoheptadecanoyl-phosphatidate cytidylyltransferase (EC 2.7.7.41), encoded by 33959_._341_._peg_._202.
- L-Serine + CDP-1,2-diisoheptadecanoylglycerol → CMP + 2 H+ + Diisoheptadecanoylphosphatidylserine in the cytosol. isoheptadecanoyl-CDPdiacylglycerol-serine O-phosphatidyltransferase (EC 2.7.8.8), no gene assigned.
- 2 H+ + Diisoheptadecanoylphosphatidylserine → CO2 + Diisoheptadecanoylphosphatidylethanolamine in the cytosol. isoheptadecanoyl-phosphatidylserine decarboxylase (EC 4.1.1.65), no gene assigned.
- ADP + 1,2-diisoheptadecanoyl-sn-glycerol 3-phosphate → ATP + 1,2-Diisoheptadecanoyl-sn-glycerol in the cytosol. isoheptadecanoyl-Diacylglycerol kinase (EC 2.7.1.107), no gene assigned.
- UDP-glucose + 1,2-Diisoheptadecanoyl-sn-glycerol → UDP + Monoglucosyl-1,2 diisoheptadecanoylglycerol in the cytosol. isoheptadecanoyl-UDP-glucosyltransferase (monoglucosyl), no gene assigned.
- UDP-glucose + Monoglucosyl-1,2 diisoheptadecanoylglycerol → UDP + Diglucosyl-1,2 diisoheptadecanoylglycerol in the cytosol. isoheptadecanoyl-UDP-glucosyltransferase (diglucosyl), no gene assigned.
- 24 CDPglycerol + Diglucosyl-1,2 diisoheptadecanoylglycerol ⇌ 24 CMP + 24 H+ + Isoheptadecanoyllipoteichoic acid (n=24), linked, unsubstituted in the cytosol. isoheptadecanoyl-lipoteichoic acid synthesis (n=24), linked, unsubstituted (EC 2.7.8.12), encoded by 33959_._341_._peg_._1708.
- 24 UDP-glucose + Isoheptadecanoyllipoteichoic acid (n=24), linked, unsubstituted ⇌ 24 UDP + Isoheptadecanoyllipoteichoic acid (n=24), linked, glucose substituted in the cytosol. isoheptadecanoyl-lipoteichoic acid synthesis (n=24), linked, glucose substituted (EC 2.4.1.52), encoded by 33959_._341_._peg_._1716.
- 24 ATP + 24 D-Alanine + Isoheptadecanoyllipoteichoic acid (n=24), linked, unsubstituted → 24 PPi + 24 AMP + 48 H+ + Isoheptadecanoyllipoteichoic acid (n=24), linked, D-alanine substituted in the cytosol. isoheptadecanoyl-lipoteichoic acid synthesis (n=24), unlinked, D-alanine substituted, encoded by 33959_._341_._peg_._918.
- 24 UDP-N-acetylglucosamine + Isoheptadecanoyllipoteichoic acid (n=24), linked, unsubstituted → 24 UDP + Isoheptadecanoyllipoteichoic acid (n=24), linked, N-acetyl-D-glucosamine in the cytosol. isoheptadecanoyl-lipoteichoic acid synthesis (n=24), linked, N-acetylglucosamine substituted (EC 2.7.8.-), no gene assigned.
- Glycerol-3-phosphate + fa12coa → CoA + 1-anteisoheptadecanoyl-sn-glycerol 3-phosphate in the cytosol. anteisoheptadecanoyl-glycerol-3-phosphate O-acyltransferase (EC 2.3.1.15), no gene assigned.
- fa12coa + 1-anteisoheptadecanoyl-sn-glycerol 3-phosphate → CoA + H+ + 1,2-dianteisoheptadecanoyl-sn-glycerol 3-phosphate in the cytosol. anteisoheptadecanoyl-1-acylglycerol-3-phosphate O-acyltransferase (EC 2.3.1.51), no gene assigned.
- CTP + 1,2-dianteisoheptadecanoyl-sn-glycerol 3-phosphate ⇌ PPi + H+ + CDP-1,2-dianteisoheptadecanoylglycerol in the cytosol. anteisoheptadecanoyl-phosphatidate cytidylyltransferase (EC 2.7.7.41), encoded by 33959_._341_._peg_._202.
- L-Serine + CDP-1,2-dianteisoheptadecanoylglycerol → CMP + 2 H+ + Dianteisoheptadecanoylphosphatidylserine in the cytosol. anteisoheptadecanoyl-CDPdiacylglycerol-serine O-phosphatidyltransferase (EC 2.7.8.8), no gene assigned.
- 2 H+ + Dianteisoheptadecanoylphosphatidylserine → CO2 + Dianteisoheptadecanoylphosphatidylethanolamine in the cytosol. anteisoheptadecanoyl-phosphatidylserine decarboxylase (EC 4.1.1.65), no gene assigned.
- ADP + 1,2-dianteisoheptadecanoyl-sn-glycerol 3-phosphate → ATP + 1,2-Dianteisoheptadecanoyl-sn-glycerol in the cytosol. anteisoheptadecanoyl-Diacylglycerol kinase (EC 2.7.1.107), no gene assigned.
- UDP-glucose + 1,2-Dianteisoheptadecanoyl-sn-glycerol → UDP + Monoglucosyl-1,2 dianteisoheptadecanoylglycerol in the cytosol. anteisoheptadecanoyl-UDP-glucosyltransferase (monoglucosyl), no gene assigned.
- UDP-glucose + Monoglucosyl-1,2 dianteisoheptadecanoylglycerol → UDP + Diglucosyl-1,2 dianteisoheptadecanoylglycerol in the cytosol. anteisoheptadecanoyl-UDP-glucosyltransferase (diglucosyl), no gene assigned.
- 24 CDPglycerol + Diglucosyl-1,2 dianteisoheptadecanoylglycerol ⇌ 24 CMP + 24 H+ + Anteisoheptadecanoyllipoteichoic acid (n=24), linked, unsubstituted in the cytosol. anteisoheptadecanoyl-lipoteichoic acid synthesis (n=24), linked, unsubstituted (EC 2.7.8.12), encoded by 33959_._341_._peg_._1708.
- 24 UDP-glucose + Anteisoheptadecanoyllipoteichoic acid (n=24), linked, unsubstituted ⇌ 24 UDP + Anteisoheptadecanoyllipoteichoic acid (n=24), linked, glucose substituted in the cytosol. anteisoheptadecanoyl-lipoteichoic acid synthesis (n=24), linked, glucose substituted (EC 2.4.1.52), encoded by 33959_._341_._peg_._1716.
- 24 ATP + 24 D-Alanine + Anteisoheptadecanoyllipoteichoic acid (n=24), linked, unsubstituted → 24 PPi + 24 AMP + 48 H+ + Anteisoheptadecanoyllipoteichoic acid (n=24), linked, D-alanine substituted in the cytosol. anteisoheptadecanoyl-lipoteichoic acid synthesis (n=24), unlinked, D-alanine substituted, encoded by 33959_._341_._peg_._918.
- 24 UDP-N-acetylglucosamine + Anteisoheptadecanoyllipoteichoic acid (n=24), linked, unsubstituted → 24 UDP + Anteisoheptadecanoyllipoteichoic acid (n=24), linked, N-acetyl-D-glucosamine in the cytosol. anteisoheptadecanoyl-lipoteichoic acid synthesis (n=24), linked, N-acetylglucosamine substituted (EC 2.7.8.-), no gene assigned.
- 2 H+ + Glycerol-3-phosphate + ocdca → H2O + 2-octadecanoyl-sn-glycerol 3-phosphate in the cytosol. Lysophospholipase L2 (2-acylglycerophosphotidate, n-C18:0) (EC 3.1.1.5), no gene assigned.
- H+ + ocdca + 2-octadecanoyl-sn-glycerol 3-phosphate → H2O + 1,2-dioctadecanoyl-sn-glycerol 3-phosphate in the cytosol. Phospholipase A1 (phosphatidate, n-C18:0) (periplasm) (EC 3.1.1.32), no gene assigned.
- CTP + 1,2-dioctadecanoyl-sn-glycerol 3-phosphate ⇌ PPi + H+ + CDP-1,2-dioctadecanoylglycerol in the cytosol. CDP-diacylglycerol synthetase (n-C18:0) (EC 2.7.7.41), encoded by 33959_._341_._peg_._202.
- ADP + 1,2-dioctadecanoyl-sn-glycerol 3-phosphate → ATP + 1,2-Diacyl-sn-glycerol dioctadecanoyl in the cytosol. diacylglycerol kinase (n-C18:0) (EC 2.7.1.107), no gene assigned.
- UDP-glucose + 1,2-Diacyl-sn-glycerol dioctadecanoyl → UDP + Monoglucosyl-1,2 distearoylglycerol in the cytosol. stearoyl-UDP-glucosyltransferase (monoglucosyl), no gene assigned.
- UDP-glucose + Monoglucosyl-1,2 distearoylglycerol → UDP + Diglucosyl-1,2 distearoylglycerol in the cytosol. stearoyl-UDP-glucosyltransferase (diglucosyl), no gene assigned.
- 24 CDPglycerol + Diglucosyl-1,2 distearoylglycerol ⇌ 24 CMP + 24 H+ + Stearoyllipoteichoic acid (n=24), linked, unsubstituted in the cytosol. stearoyl-lipoteichoic acid synthesis (n=24), linked, unsubstituted (EC 2.7.8.12), encoded by 33959_._341_._peg_._1708.
- 24 UDP-glucose + Stearoyllipoteichoic acid (n=24), linked, unsubstituted ⇌ 24 UDP + Stearoyllipoteichoic acid (n=24), linked, glucose substituted in the cytosol. stearoyl-lipoteichoic acid synthesis (n=24), linked, glucose substituted (EC 2.4.1.52), encoded by 33959_._341_._peg_._1716.
- 24 ATP + 24 D-Alanine + Stearoyllipoteichoic acid (n=24), linked, unsubstituted → 24 PPi + 24 AMP + 48 H+ + Stearoyllipoteichoic acid (n=24), linked, D-alanine substituted in the cytosol. stearoyl-lipoteichoic acid synthesis (n=24), unlinked, D-alanine substituted, encoded by 33959_._341_._peg_._918.
- 24 UDP-N-acetylglucosamine + Stearoyllipoteichoic acid (n=24), linked, unsubstituted → 24 UDP + Stearoyllipoteichoic acid (n=24), linked, N-acetyl-D-glucosamine in the cytosol. stearoyl-lipoteichoic acid synthesis (n=24), linked, N-acetylglucosamine substituted (EC 2.7.8.-), no gene assigned.
- NADH + H+ + Menaquinone 8 → NAD + Menaquinol 8 in the cytosol. NADH dehydrogenase (menaquinone-8 & 0 protons) (EC 1.6.5.3), encoded by 33959_._341_._peg_._527.
- NADH + H+ + 2-Demethylmenaquinone 8 ⇌ NAD + 2-Demethylmenaquinol 8 in the cytosol. quinone reductase (EC 1.6.5.2, 1.6.5.3), encoded by 33959_._341_._peg_._527.
- H+ + 2-Aryl-2-methylmalonate ⇌ CO2 + 2-Arylpropionate in the cytosol. 2-Aryl-2-methylmalonate carboxy-lyase (EC 4.1.1.76), encoded by 33959_._341_._peg_._339.
- ATP + Volemulose ⇌ ADP + Sedoheptulose 1-phosphate in the cytosol. ATP:sedoheptulose 1-phosphotransferase (EC 2.7.1.3), encoded by 33959_._341_._peg_._1196.
- NADH + 2 H+ + Riboflavin ⇌ NAD + Reduced riboflavin in the cytosol. reduced-riboflavin:NAD+ oxidoreductase (EC 1.5.1.30, 1.5.1.41), encoded by 33959_._341_._peg_._147 or 33959_._341_._peg_._489.
- NAD + TTP ⇌ NADP + H+ + dTDP in the cytosol. NAD kinase (dTTP) (EC 2.7.1.23), encoded by 33959_._341_._peg_._852.
- H2O + gly-pro-L → Glycine + L-Proline in the cytosol. methionyl aminopeptidase, encoded by 33959_._341_._peg_._97 or 33959_._341_._peg_._143.
- CTP + 1,2-diisotetradecanoyl-sn-glycerol 3-phosphate ⇌ PPi + H+ + CDP-1,2-diisotetradecanoylglycerol in the cytosol. isotetradecanoyl-phosphatidate cytidylyltransferase (EC 2.7.7.41), encoded by 33959_._341_._peg_._202.
- L-Lactate + Ubiquinone-8 → Pyruvate + Ubiquinol-8 in the cytosol. lactate oxidation (EC 1.1.2.3), encoded by 33959_._341_._peg_._1722 or 33959_._341_._peg_._244 or 33959_._341_._peg_._319 or 33959_._341_._peg_._963.